Cardiolipin Biosynthesis CL(12:0/a-13:0/a-17:0/i-24:0) (SMP0266293)

Organism: Mus musculus
Category: Metabolite Pathway / Metabolic

Description
Cardiolipin (CL) is an important component of the inner mitochondrial membrane where it constitutes about 20% of the total lipid composition. It is essential for the optimal function of numerous enzymes that are involved in mitochondrial energy metabolism (Wikipedia). Cardiolipin biosynthesis occurs mainly in the mitochondria, but there also exists an alternative synthesis route for CDP-diacylglycerol that takes place in the endoplasmic reticulum. This second route may supplement this pathway. All membrane-localized enzymes are coloured dark green in the image. First, dihydroxyacetone phosphate (or glycerone phosphate) from glycolysis is used by the cytosolic enzyme glycerol-3-phosphate dehydrogenase [NAD(+)] to synthesize sn-glycerol 3-phosphate. Second, the mitochondrial outer membrane enzyme glycerol-3-phosphate acyltransferase esterifies an acyl-group to the sn-1 position of sn-glycerol 3-phosphate to form 1-acyl-sn-glycerol 3-phosphate (lysophosphatidic acid or LPA). Third, the enzyme 1-acyl-sn-glycerol-3-phosphate acyltransferase converts LPA into phosphatidic acid (PA or 1,2-diacyl-sn-glycerol 3-phosphate) by esterifying an acyl-group to the sn-2 position of the glycerol backbone. PA is then transferred to the inner mitochondrial membrane to continue cardiolipin synthesis. Fourth, magnesium-dependent phosphatidate cytidylyltransferase catalyzes the conversion of PA into CDP-diacylglycerol. Fifth, CDP-diacylglycerol--glycerol-3-phosphate 3-phosphatidyltransferase synthesizes phosphatidylglycerophosphate (PGP). Sixth, phosphatidylglycerophosphatase and protein-tyrosine phosphatase dephosphorylates PGP to form phosphatidylglycerol (PG). Last, cardiolipin synthase catalyzes the synthesis of cardiolipin by transferring a phosphatidyl group from a second CDP-diacylglycerol to PG. It requires a divalent metal cation cofactor.

References
PMID 3027100, PMID 3755721, PMID 3015943, PMID 1721057, PMID 16682971, PMID 16141072